AGORA 1.03 Enterobacter hormaechei YT2: Propanoate metabolism
Organism: Enterobacter hormaechei YT2
12 reactions and 16 genes.

- 2-Hydroxybutyrate + Nicotinamide adenine dinucleotide <-> 2-Oxobutanoate + proton + Nicotinamide adenine dinucleotide - reduced in the cytosol. 2-Hydroxybutyrate:NAD+ Oxidoreductase (EC 1.1.1.27), encoded by g.25881.CDS.3359.
- 2-Oxobutanoate + Coenzyme A -> Formate + Propanoyl-CoA in the cytosol. 2-Oxobutanoate formate lyase (EC 2.3.1, 2.3.1.54), encoded by ((g.25881.CDS.3134 or g.25881.CDS.596 or g.25881.CDS.3294 or g.25881.CDS.2904)) or ((g.25881.CDS.3134)).
- Water + Oxaloacetate + Propanoyl-CoA -> 2-methylcitrate(3-) + Coenzyme A + proton in the cytosol. 2-Methylcitrate Synthase (EC 2.3.3.5), encoded by g.25881.CDS.1970.
- hydrogenphosphate + Propanoyl-CoA -> Coenzyme A + Propanoyl phosphate in the cytosol. Phosphate acetyltransferase (EC 2.3.1.222, 2.3.1.8), encoded by g.25881.CDS.897.
- ADP + Propanoyl phosphate <-> ATP + propionate in the cytosol. Propionate kinase (EC 2.7.2.15), encoded by ((g.25881.CDS.2908 or g.25881.CDS.212)) or ((g.25881.CDS.2908)) or ((g.25881.CDS.2908)).
- ATP + Coenzyme A + propionate -> ADP + hydrogenphosphate + Propanoyl-CoA in the cytosol. Acetate Coenzyme A Ligase (ADP-Forming) (EC 6.2.1.13), encoded by g.25881.CDS.2146.
- (S)-methylmalonyl-CoA(5-) + pyruvate <-> Oxaloacetate + Propanoyl-CoA in the cytosol. S 2 Methyl 3 oxopropanoyl CoA pyruvate carboxyltransferase, encoded by g.25881.CDS.2257.
- Malonyl-CoA + pyruvate <-> Acetyl-CoA + Oxaloacetate in the cytosol. Malonyl CoA pyruvate carboxytransferase, encoded by g.25881.CDS.2257.
- 3-hydroxypropionate + Nicotinamide adenine dinucleotide <-> proton + 3-oxopropanoate + Nicotinamide adenine dinucleotide - reduced in the cytosol. 3-Hydroxypropionate Dehydrogenase (EC 1.1.1.59), encoded by g.25881.CDS.4366.
- Coenzyme A + 3-oxopropanoate + Nicotinamide adenine dinucleotide phosphate <-> proton + Malonyl-CoA + Nicotinamide adenine dinucleotide phosphate - reduced in the cytosol. 3-Oxopropanoate:NADP+ oxidoreductase (decarboxylating, CoA-acetylating), encoded by g.25881.CDS.3282 or g.25881.CDS.565.
- acetoacetate + ATP + Coenzyme A -> Acetoacetyl-CoA + AMP + Diphosphate in the cytosol. Acetoacetyl Coenzyme A:Acetate Coa-Transferase (EC 6.2.1.16), encoded by g.25881.CDS.1885.
- (Z)-but-2-ene-1,2,3-tricarboxylate + Water <-> (2S,3R)-3-hydroxybutane-1,2,3-tricarboxylate in the cytosol. 2-Methylisocitrate Dehydratase (EC 4.2.1.99), encoded by g.25881.CDS.1194.